Glutathione metabolism in an organism or community that the file does not name
Subsystem of 2014_05_13_dde_model (marichards/methanococcus), a genome-scale metabolic model of an organism or community that the file does not name. It holds 5 reactions and 5 genes.
The model file names no subsystems; reactions are grouped by the subsystem or pathway that their identifiers have in BiGG, VMH, KEGG or MetaCyc, so a group may be only a fragment of its pathway.

- H + NADPH + Oxidized_glutathione => NADP + 2 GSH in the cytosol. glutathione:NADP+ oxidoreductase (EC 1.6.4.2, 1.8.1.7), encoded by mmp1332.
- H2O + GSH => L-Glutamate + Cys-Gly in the cytosol. glutathione hydralase (periplasmic) (EC 2.3.2.2, 3.4.19.13), no gene assigned.
- H2O + Cys-Gly <=> Glycine + L-Cysteine in the cytosol. membrane alanyl aminopeptidase (EC 3.4.11.1, 3.4.11.2, 3.4.11.23), encoded by mmp1204 or mmp1444.
- ATP + Glycine + gamma-Glutamylcysteine => H + Phosphate + ADP + GSH in the cytosol. gamma-L-Glutamyl-L-cysteine:glycine ligase (ADP-forming) (EC 6.3.2.3), encoded by mmp1600.
- ATP + L-Glutamate + L-Cysteine => H + Phosphate + ADP + gamma-Glutamylcysteine in the cytosol. L-Glutamate:L-cysteine gamma-ligase (ADP-forming) (EC 6.3.2.2), encoded by mmp0437.

Genes: mmp1204, mmp1444, mmp1332, mmp1600, mmp0437